A KEGG organism pathway
Organism: Streptomyces sp. HU2014 (Prokaryotes > Bacteria > Actinomycetota > Streptomyces)
Genes are placed on KEGG's reference pathway by orthology. The organism may not use every step.
Only part of this genome's gene assignments is listed here.

Genes:
  ligA (M1P56_27105): DNA ligase (NAD+) [K01972; EC 6.5.1.2]
  dnaE (M1P56_06840): DNA polymerase III subunit alpha [K02337; EC 2.7.7.7]
  dnaN (M1P56_34005): DNA polymerase III subunit beta [K02338; EC 2.7.7.7]
  dnaN (M1P56_36380): DNA polymerase III subunit beta [K02338; EC 2.7.7.7]
  xseA (M1P56_29175): exodeoxyribonuclease VII large subunit [K03601; EC 3.1.11.6]

The pathway described above: Mismatch repair - Streptomyces sp. HU2014
KEGG pathway sthu03430
Class: Genetic Information Processing > Replication and repair
